Spirodela_polyrhiza_SEED_model (dengxiao01/model_contorl): long-chain fatty acid activation
Organism: Spirodela polyrhiza
9 reactions and 6 genes.
The model file names no subsystems; reactions are grouped by the subsystem or pathway that their identifiers have in BiGG, VMH, KEGG or MetaCyc, so a group may be only a fragment of its pathway.

1. acyl coenzyme A ligase d0 (rxn05736_d0), EC 6.2.1.3
   ATP + CoA + Myristic acid => PPi + AMP + H+ + Myristoyl-CoA  (stroma_0)
   Genes: Spipo7G0043300 or Spipo18G0011700 or Spipo22G0000300 or Spipo13G0009500 or Spipo3G0077600 or Spipo26G0016500

2. acyl coenzyme A ligase r0 (rxn05736_r0), EC 6.2.1.3
   ATP + CoA + Myristic acid => PPi + AMP + H+ + Myristoyl-CoA  (endoplasmic_Reticulum_0)
   Genes: Spipo7G0043300 or Spipo18G0011700 or Spipo22G0000300 or Spipo13G0009500 or Spipo3G0077600 or Spipo26G0016500

3. acyl coenzyme A ligase x0 (rxn05736_x0), EC 6.2.1.3
   ATP + CoA + Myristic acid => PPi + AMP + H+ + Myristoyl-CoA  (peroxisome_0)
   Genes: Spipo7G0043300 or Spipo18G0011700 or Spipo22G0000300 or Spipo13G0009500 or Spipo3G0077600 or Spipo26G0016500

4. acyl coenzyme A ligase d0 (rxn09449_d0), EC 6.2.1.3
   ATP + CoA + ocdca => PPi + AMP + H+ + strcoa  (stroma_0)
   Genes: Spipo7G0043300 or Spipo18G0011700 or Spipo22G0000300 or Spipo13G0009500 or Spipo3G0077600 or Spipo26G0016500

5. acyl coenzyme A ligase r0 (rxn09449_r0), EC 6.2.1.3
   ATP + CoA + ocdca => PPi + AMP + H+ + strcoa  (endoplasmic_Reticulum_0)
   Genes: Spipo7G0043300 or Spipo18G0011700 or Spipo22G0000300 or Spipo13G0009500 or Spipo3G0077600 or Spipo26G0016500

6. acyl coenzyme A ligase x0 (rxn09449_x0), EC 6.2.1.3
   ATP + CoA + ocdca => PPi + AMP + H+ + strcoa  (peroxisome_0)
   Genes: Spipo7G0043300 or Spipo18G0011700 or Spipo22G0000300 or Spipo13G0009500 or Spipo3G0077600 or Spipo26G0016500

7. acyl coenzyme A ligase d0 (rxn37324_d0), EC 6.2.1.3
   ATP + CoA + Docosanoate => PPi + AMP + H+ + Behenoyl-CoA  (stroma_0)
   Genes: Spipo7G0043300 or Spipo18G0011700 or Spipo22G0000300 or Spipo13G0009500 or Spipo3G0077600 or Spipo26G0016500

8. acyl coenzyme A ligase r0 (rxn37324_r0), EC 6.2.1.3
   ATP + CoA + Docosanoate => PPi + AMP + H+ + Behenoyl-CoA  (endoplasmic_Reticulum_0)
   Genes: Spipo7G0043300 or Spipo18G0011700 or Spipo22G0000300 or Spipo13G0009500 or Spipo3G0077600 or Spipo26G0016500

9. acyl coenzyme A ligase x0 (rxn37324_x0), EC 6.2.1.3
   ATP + CoA + Docosanoate => PPi + AMP + H+ + Behenoyl-CoA  (peroxisome_0)
   Genes: Spipo7G0043300 or Spipo18G0011700 or Spipo22G0000300 or Spipo13G0009500 or Spipo3G0077600 or Spipo26G0016500